Organism: Homo sapiens
Category: Metabolite Pathway / Metabolic

## Description
A triglyceride (TG, triacylglycerol, TAG, or triacylglyceride) is an ester derived from glycerol and three fatty acids. Triglycerides are the main constituents of body fat in humans and other animals, as well as vegetable fat. They are also present in the blood to enable the bidirectional transference of adipose fat and blood glucose from the liver, and are a major component of human skin oils. (Wikipedia) De novo biosynthesis of triglycerides is also known as the phosphatidic acid pathway, and it is mainly associated with the liver and adipose tissue. All membrane-localized enzymes are coloured dark green in the image. First, dihydroxyacetone phosphate (or glycerone phosphate) from glycolysis is used by the cytosolic enzyme glycerol-3-phosphate dehydrogenase [NAD(+)] to synthesize sn-glycerol 3-phosphate. Second, the mitochondrial outer membrane enzyme glycerol-3-phosphate acyltransferase esterifies an acyl-group to the sn-1 position of sn-glycerol 3-phosphate to form 1-acyl-sn-glycerol 3-phosphate (lysophosphatidic acid or LPA). The next three steps are localized to the endoplasmic reticulum membrane. The enzyme 1-acyl-sn-glycerol-3-phosphate acyltransferase converts LPA into phosphatidic acid (1,2-diacyl-sn-glycerol 3-phosphate) by esterifying an acyl-group to the sn-2 position of the glycerol backbone. Next, magnesium-dependent phosphatidate phosphatase catalyzes the conversion of phosphatidic acid into diacylglycerol. Last, the enzyme diacylglycerol O-acyltransferase synthesizes triacylglycerol from diacylglycerol and a fatty acyl-CoA.

## Steps
1. NADH + Dihydroxyacetone phosphate + Hydrogen Ion => NAD + Glycerol 3-phosphate; enzyme: Glycerol-3-phosphate dehydrogenase [NAD(+)], cytoplasmic (GPD1)
2. Pentadecanoyl-CoA + Glycerol 3-phosphate => Coenzyme A + LPA(15:0/0:0); enzyme: Glycerol-3-phosphate acyltransferase 1, mitochondrial (GPAM)
3. LPA(15:0/0:0) + Meadoyl-CoA => Coenzyme A + PA(15:0/20:3(5Z,8Z,11Z)); enzyme: 1-acyl-sn-glycerol-3-phosphate acyltransferase alpha (AGPAT1)
4. Water + PA(15:0/20:3(5Z,8Z,11Z)) => DG(15:0/20:3(5Z,8Z,11Z)/0:0) + Phosphate; enzyme: Phosphatidate phosphatase LPIN1 (LPIN1)
5. Tetracosanoyl-CoA + DG(15:0/20:3(5Z,8Z,11Z)/0:0) => Coenzyme A + TG(15:0/20:3(5Z,8Z,11Z)/24:0); enzyme: Diacylglycerol O-acyltransferase 1 (DGAT1)

## Linked pathways
Glycolysis via Dihydroxyacetone phosphate

## Proteins
Glycerol-3-phosphate acyltransferase 1, mitochondrial (GPAM, Q9HCL2); Glycerol-3-phosphate dehydrogenase [NAD(+)], cytoplasmic (GPD1, P21695); 1-acyl-sn-glycerol-3-phosphate acyltransferase alpha (AGPAT1, Q99943); Diacylglycerol O-acyltransferase 1 (DGAT1, O75907); Phosphatidate phosphatase LPIN1 (LPIN1, Q14693)

## Metabolites
Coenzyme A; DG(15:0/20:3(5Z,8Z,11Z)/0:0); Dihydroxyacetone phosphate; Glycerol 3-phosphate; Hydrogen Ion; LPA(15:0/0:0); Meadoyl-CoA; NAD; NADH; PA(15:0/20:3(5Z,8Z,11Z)); Pentadecanoyl-CoA; Phosphate; TG(15:0/20:3(5Z,8Z,11Z)/24:0); Tetracosanoyl-CoA; Water

## References
PMID 18238778, PMID 21873652, PMID 16214399, PMID 8944226, PMID 24549054, PMID 7772607, PMID 14702039, PMID 17974005

Pathway: De Novo Triacylglycerol Biosynthesis TG(15:0/20:3(5Z,8Z,11Z)/24:0) (SMP0017231, PW018106)